ASYNPD (opencobra/COBRA.papers): Beta-Alanine metabolism
Organism: Homo sapiens
5 reactions and 8 genes.

1. 3-Aminopropanoate:2-Oxoglutarate Aminotransferase, Mitochondrial (APAT2rm), EC 2.6.19.4
   2-Oxoglutarate + Beta-Alanine <-> L-Glutamate + 3-Oxopropanoate  (mitochondrion)
   Genes: ABAT or ABAT
   Evidence: PMID 15304357

2. Aminobutyraldehyde Dehydrogenase (ABUTD), EC 1.2.1.19
   H2O + NAD+ + 4-Aminobutanal -> 2 H+ + NADH + 4-Aminobutanoate  (cytosol)
   Genes: ALDH9A1
   Evidence: PMID 8786138

3. Non-Specific Polyamine Oxidase (HMR_4078), EC 1.5.3.17
   H2O + Oxygen + Spermine -> Beta-Aminopropion Aldehyde + Hydrogen Peroxide + Spermidine  (cytosol)

4. Beta-Aminopropion Aldehyde:NAD+ Oxidoreductase (BAMPPALDOX), EC 1.2.1.36
   H2O + Beta-Aminopropion Aldehyde + NAD+ -> 2 H+ + NADH + Beta-Alanine  (cytosol)
   Genes: ALDH1A2 or ALDH7A1 or ALDH1A1 or ALDH3A2 or ALDH1A2 or ALDH9A1 or ALDH1A2
   Evidence: PMID 12586697

5. Aldehyde Dehydrogenase (NAD+) (HMR_4079), EC 1.2.1.3
   H2O + Beta-Aminopropion Aldehyde + NADP+ -> 2 H+ + NADPH + Beta-Alanine  (cytosol)
   Genes: ALDH3A2 or ALDH2 or ALDH1B1 or ALDH9A1 or ALDH7A1